A KEGG organism pathway
Organism: Microbacterium sp. PAMC 28756 (Prokaryotes > Bacteria > Actinomycetota > Microbacterium)
Derived from the reference map by orthology, which does not show that the pathway is active here.

Reaction sequence 1 (genes listed for only part of it):
Step 1: L-Aspartate => 4-Phospho-L-aspartate. ATP + L-Aspartate <=> ADP + 4-Phospho-L-aspartate (R00480, EC 2.7.2.4). Catalysed by aspartate kinase: AXH82_02380.
Step 2: 4-Phospho-L-aspartate => L-Aspartate 4-semialdehyde. L-Aspartate 4-semialdehyde + Orthophosphate + NADP+ <=> 4-Phospho-L-aspartate + NADPH + H+ (R02291, EC 1.2.1.11). Catalysed by aspartate-semialdehyde dehydrogenase: AXH82_02375.
Step 3: L-Aspartate 4-semialdehyde <=> L-Homoserine. L-Homoserine + NAD+ <=> L-Aspartate 4-semialdehyde + NADH + H+ (R01773, EC 1.1.1.3). Catalysed by homoserine dehydrogenase: AXH82_13100. Alternatively: L-Homoserine + NADP+ <=> L-Aspartate 4-semialdehyde + NADPH + H+ (R01775, EC 1.1.1.3). Catalysed by homoserine dehydrogenase: AXH82_13100.
Step 4: L-Homoserine <=> O-Succinyl-L-homoserine. Succinyl-CoA + L-Homoserine <=> CoA + O-Succinyl-L-homoserine (R01777, EC 2.3.1.46). Catalysed by homoserine O-acetyltransferase/O-succinyltransferase: AXH82_12810.
Step 5: O-Succinyl-L-homoserine => L-Cystathionine. O-Succinyl-L-homoserine + L-Cysteine <=> L-Cystathionine + Succinate (R03260, EC 2.5.1.48). Catalysed by cystathionine gamma-synthase: AXH82_02510.
Step 6: From the product of step 3: L-Homoserine => O-Phospho-L-homoserine. ATP + L-Homoserine <=> ADP + O-Phospho-L-homoserine (R01771, EC 2.7.1.39). Catalysed by homoserine kinase: AXH82_13105.
Step 7: O-Phospho-L-homoserine => L-Cystathionine. Reaction R13363. No gene is listed for this step.
Step 8: L-Cystathionine => L-Homocysteine. L-Cystathionine + H2O <=> L-Homocysteine + Ammonia + Pyruvate (R01286, EC 4.4.1.13). Catalysed by cysteine-S-conjugate beta-lyase: AXH82_15780.
Step 9: L-Homocysteine => L-Methionine. 5-Methyltetrahydropteroyltri-L-glutamate + L-Homocysteine <=> Tetrahydropteroyltri-L-glutamate + L-Methionine (R04405, EC 2.1.1.14). Catalysed by 5-methyltetrahydropteroyltriglutamate--homocysteine methyltransferase: AXH82_00495.

Reaction sequence 2:
Step 1: L-Serine <=> O-Acetyl-L-serine. L-Serine + Acetyl-CoA <=> O-Acetyl-L-serine + CoA (R00586, EC 2.3.1.30). Catalysed by serine O-acetyltransferase: AXH82_13140.
Step 2: O-Acetyl-L-serine + Hydrogen sulfide => L-Cysteine. O-Acetyl-L-serine + Hydrogen sulfide <=> L-Cysteine + Acetate (R00897, EC 2.5.1.47). Catalysed by cysteine synthase: AXH82_04550, AXH82_13145.

Reaction sequence 3 (genes listed for only part of it):
Step 1: L-Methionine => S-Adenosyl-L-methionine. Orthophosphate + Diphosphate + S-Adenosyl-L-methionine <=> ATP + L-Methionine + H2O (R00177, EC 2.5.1.6). Catalysed by S-adenosylmethionine synthetase: AXH82_14955.
Step 2: S-Adenosyl-L-methionine => S-Adenosyl-L-homocysteine. S-Adenosyl-L-methionine + DNA cytosine <=> S-Adenosyl-L-homocysteine + 5-Methylcytosine in DNA (R04858, EC 2.1.1.37). Catalysed by DNA (cytosine-5)-methyltransferase 1: AXH82_00135.
Step 3: S-Adenosyl-L-homocysteine => L-Homocysteine. Reaction R00192. No gene is listed for this step.
Step 4: L-Serine + L-Homocysteine => L-Cystathionine. L-Serine + L-Homocysteine <=> L-Cystathionine + H2O (R01290, EC 4.2.1.22). Catalysed by cystathionine beta-synthase: AXH82_02515.

Further reactions:
  5'-Methylthioadenosine => 5-Methylthio-D-ribose. 5'-Methylthioadenosine + H2O <=> Adenine + 5-Methylthio-D-ribose (R01401, EC 3.2.2.9). Catalysed by adenosylhomocysteine nucleosidase: AXH82_09970.
  S-Adenosyl-L-homocysteine => S-Ribosyl-L-homocysteine. S-Adenosyl-L-homocysteine + H2O <=> S-Ribosyl-L-homocysteine + Adenine (R00194, EC 3.2.2.9). Catalysed by adenosylhomocysteine nucleosidase: AXH82_09970.
  L-Methionine => Methanethiol. L-Methionine + H2O <=> Methanethiol + Ammonia + 2-Oxobutanoate (R00654, EC 4.4.1.11). Catalysed by methionine-gamma-lyase: AXH82_05990.
  Methanethiol => L-Methionine. O-Acetyl-L-homoserine + Methanethiol <=> L-Methionine + Acetate (R00651, EC 2.5.1.49). Catalysed by O-acetylhomoserine (thiol)-lyase: AXH82_14005, AXH82_12815, AXH82_16595.
  L-Homoserine => O-Acetyl-L-homoserine. Acetyl-CoA + L-Homoserine <=> CoA + O-Acetyl-L-homoserine (R01776, EC 2.3.1.31). Catalysed by homoserine O-acetyltransferase/O-succinyltransferase: AXH82_12810.
  O-Acetyl-L-homoserine => L-Homocysteine. O-Acetyl-L-homoserine + Hydrogen sulfide <=> L-Homocysteine + Acetate (R01287, EC 2.5.1.49). Catalysed by O-acetylhomoserine (thiol)-lyase: AXH82_14005, AXH82_12815, AXH82_16595.
  O-Acetyl-L-homoserine => L-Homocysteine. O-Acetyl-L-homoserine + Thiosulfate + Thioredoxin + H+ <=> L-Homocysteine + Sulfite + Thioredoxin disulfide + Acetate (R02026). Catalysed by cystathionine gamma-synthase: AXH82_02510; O-acetylhomoserine (thiol)-lyase: AXH82_14005, AXH82_12815, AXH82_16595.
  O-Acetyl-L-homoserine => L-Cystathionine. O-Acetyl-L-homoserine + L-Cysteine <=> L-Cystathionine + Acetate (R03217, EC 2.5.1.48). Catalysed by cystathionine gamma-synthase: AXH82_02510.
  O-Succinyl-L-homoserine => 2-Oxobutanoate. O-Succinyl-L-homoserine + H2O <=> 2-Oxobutanoate + Succinate + Ammonia (R00999, EC 2.5.1.48). Catalysed by cystathionine gamma-synthase: AXH82_02510.
  2-Oxobutanoate <=> (S)-2-Aminobutanoate. (S)-2-Aminobutanoate + 2-Oxoglutarate <=> 2-Oxobutanoate + L-Glutamate (R10991, EC 2.6.1.42). Catalysed by branched-chain amino acid aminotransferase: AXH82_13895.
  O-Succinyl-L-homoserine => L-Homocysteine. O-Succinyl-L-homoserine + Hydrogen sulfide <=> L-Homocysteine + Succinate (R01288, EC 2.5.1.48). Catalysed by cystathionine gamma-synthase: AXH82_02510.
  L-Cysteine <=> Pyruvate. L-Cysteine + H2O <=> Hydrogen sulfide + Pyruvate + Ammonia (R00782, EC 4.4.1.13). Catalysed by cysteine-S-conjugate beta-lyase: AXH82_15780.
  3-Sulfino-L-alanine => 3-Sulfinylpyruvate. 3-Sulfino-L-alanine + 2-Oxoglutarate <=> 3-Sulfinylpyruvate + L-Glutamate (R02619, EC 2.6.1.1). Catalysed by aspartate aminotransferase: AXH82_02745.
  Mercaptopyruvate => 3-Mercaptolactate. 3-Mercaptolactate + NAD+ <=> Mercaptopyruvate + NADH + H+ (R03104, EC 1.1.1.27). Catalysed by L-lactate dehydrogenase: AXH82_15595.
  Mercaptopyruvate => Pyruvate. Mercaptopyruvate + Thioredoxin <=> Hydrogen sulfide + Pyruvate + Thioredoxin disulfide (R03105, EC 2.8.1.2). Catalysed by thiosulfate/3-mercaptopyruvate sulfurtransferase: AXH82_15300, AXH82_05950.
  L-Cysteine <=> Mercaptopyruvate. L-Cysteine + 2-Oxoglutarate <=> Mercaptopyruvate + Glutamate (R00896, EC 2.6.1.1). Catalysed by aspartate aminotransferase: AXH82_02745.
  L-Cysteate <=> 3-Sulfopyruvate. L-Cysteate + 2-Oxoglutarate <=> 3-Sulfopyruvate + L-Glutamate (R02433, EC 2.6.1.1). Catalysed by aspartate aminotransferase: AXH82_02745.
  L-Cystine => Thiocysteine. L-Cystine + H2O <=> Pyruvate + Ammonia + Thiocysteine (R02408, EC 4.4.1.13). Catalysed by cysteine-S-conjugate beta-lyase: AXH82_15780.
  L-Serine => Dehydroalanine. L-Serine <=> Dehydroalanine + H2O (R00590, EC 4.3.1.17). Catalysed by L-serine dehydratase: AXH82_09655.
  O-Phospho-L-serine <=> 3-Phosphonooxypyruvate. O-Phospho-L-serine + 2-Oxoglutarate <=> 3-Phosphonooxypyruvate + L-Glutamate (R04173, EC 2.6.1.52). Catalysed by phosphoserine aminotransferase: AXH82_01470.
  3-Phosphonooxypyruvate <=> 3-Phospho-D-glycerate. 3-Phospho-D-glycerate + NAD+ <=> 3-Phosphonooxypyruvate + NADH + H+ (R01513, EC 1.1.1.95). Catalysed by D-3-phosphoglycerate dehydrogenase / 2-oxoglutarate reductase: AXH82_07855, AXH82_04450, AXH82_08920, AXH82_13875.
  O-Phospho-L-serine => L-Cysteine. O-Phospho-L-serine + Hydrogen sulfide <=> L-Cysteine + Orthophosphate (R07274, EC 2.5.1.47). Catalysed by cysteine synthase: AXH82_04550, AXH82_13145.
  (2R)-3-Sulfolactate <=> 3-Sulfopyruvate. (2R)-3-Sulfolactate + NAD+ <=> 3-Sulfopyruvate + NADH + H+ (R07136, EC 1.1.1.37). Catalysed by malate dehydrogenase: AXH82_09170.

Compounds on the reference map, across all species:
S-Adenosyl-L-methionine; S-Adenosyl-L-homocysteine; Pyruvate; L-Alanine; L-Aspartate; Glutathione; Sulfate; L-Serine; L-Methionine; Sulfite; L-Cysteine; 2-Oxobutanoate; L-Homocysteine; 5'-Methylthioadenosine; 3-Phospho-D-glycerate; L-Homoserine; Hydrogen sulfide; Methanethiol; L-Aspartate 4-semialdehyde; L-Cystine; L-Cysteate; 3-Sulfino-L-alanine; D-Cysteine; Mercaptopyruvate; O-Acetyl-L-serine; O-Phospho-L-serine; O-Acetyl-L-homoserine; O-Phospho-L-homoserine; O-Succinyl-L-homoserine; S-Adenosylmethioninamine; 4-Methylthio-2-oxobutanoic acid; 1-Aminocyclopropane-1-carboxylate; L-Homocystine; Thiocysteine; Dehydroalanine; L-Cystathionine; (S)-2-Aminobutanoate; L-Methionine S-oxide; 4-Phospho-L-aspartate; 5-Methylthio-D-ribose; N-Formylmethionine; 3-Phosphonooxypyruvate; S-Inosyl-L-homocysteine; S-Ribosyl-L-homocysteine; S-Methyl-5-thio-D-ribose 1-phosphate; S-Methyl-5-thio-D-ribulose 1-phosphate; Nicotianamine; Aminoacyl-L-methionine; S-Glutathionyl-L-cysteine; 3-Sulfinylpyruvate; 3-Sulfopyruvate; 3-Mercaptolactate; S-Sulfo-L-cysteine; Ethylene; 3-(Methylthio)propanoate; Sulfur dioxide; 1-Deoxy-D-xylulose 5-phosphate; HSO3-; (S)-3-Sulfolactate; (2R)-3-Sulfolactate; 1,2-Dihydroxy-5-(methylthio)pent-1-en-3-one; 2,3-Diketo-5-methylthiopentyl-1-phosphate; 2-Hydroxy-3-keto-5-methylthiopentenyl-1-phosphate; N-Acyl-L-homoserine lactone; 5'-S-Methyl-5'-thioinosine; gamma-L-Glutamyl-L-2-aminobutyrate; Ophthalmate; S-Methyl-1-thio-D-xylulose 5-phosphate

This pathway is Cysteine and methionine metabolism - Microbacterium sp. PAMC 28756.
KEGG pathway mip00270
Class: Metabolism > Amino acid metabolism

Cysteine and methionine are sulfur-containing amino acids. Cysteine is synthesized from serine through different pathways in different organism groups. In bacteria and plants, cysteine is converted from serine (via acetylserine) by transfer of hydrogen sulfide. In animals, methionine-derived homocysteine is used as sulfur source and its condensation product with serine (cystathionine) is converted to cysteine. Cysteine is metabolized to pyruvate in multiple routes. Methionine is an essential amino acid, which animals cannot synthesize. In bacteria and plants, methionine is synthesized from aspartate. S-Adenosylmethionine (SAM), synthesized from methionine and ATP, is a methyl group donor in many important transfer reactions including DNA methylation for regulation of gene expression. SAM may also be used to regenerate methionine in the methionine salvage pathway.

Modules complete in this genome:
  Cysteine biosynthesis, serine => cysteine (M00021)
  Methionine biosynthesis, aspartate => homoserine => methionine (M00017)

Related pathways:
  Glycolysis / Gluconeogenesis; Alanine, aspartate and glutamate metabolism; Glycine, serine and threonine metabolism; Valine, leucine and isoleucine biosynthesis; Taurine and hypotaurine metabolism; Glutathione metabolism; Pyruvate metabolism; Propanoate metabolism; Pantothenate and CoA biosynthesis; Terpenoid backbone biosynthesis; Sulfur metabolism
